One subsystem of AGORA2 Enterococcus faecalis TX1341, a genome-scale metabolic model of Enterococcus faecalis TX1341, version 2.01: 7 reactions and 5 genes.

1. UDP-apiose:apigenin 7-O-beta-D-glucoside 2-O-beta-D-apiofuranosyltransferase
   Apigenin 7-O-beta-D-glucoside + UDP-apiose <=> Apigenin 7-O-[beta-D-apiosyl-(1->2)-beta-D-glucoside] + H+ + UDP  (cytosol)
   Genes: HMPREF9517_RS10625

2. ATP:L-arabinose 1-phosphotransferase
   L-arabinose + ATP <=> ADP + beta-L-Arabinose 1-phosphate  (cytosol)
   Genes: HMPREF9517_RS11450 or WP_002410463.1

3. Digalacturonate hydrolase
   Digalacturonate + H2O <=> 2 D-Galacturonate  (cytosol)
   Genes: HMPREF9517_RS16515

4. Beta-2-1 fructan degradation, extracellular, EC 3.2.1.65
   2 H2O + Kestose (2 fru, 1 glc inulin-type fructo-oligosaccharide) => 2 D-Fructose + D-glucose  (extracellular space)

5. Beta-2-1 fructan degradation, extracellular, EC 3.2.1.65
   4 H2O + Kestopentaose (4 fru, 1 glc inulin-type fructo-oligosaccharide) => 4 D-Fructose + D-glucose  (extracellular space)

6. Beta-2-1 fructan degradation, extracellular, EC 3.2.1.65
   3 H2O + Kestotetraose (3 fru, 1 glc inulin-type fructo-oligosaccharide) => 3 D-Fructose + D-glucose  (extracellular space)

7. sucrose hydrolyzing enzyme, EC 3.2.1.26
   H2O + Sucrose => D-Fructose + D-glucose  (cytosol)
   Genes: WP_002410151.1

Subsystem: Plant polysaccharide degradation